Cationic antimicrobial peptide (CAMP) resistance - Pseudonocardia sp. DSM 110487
KEGG pathway psds01503
Organism: Pseudonocardia sp. DSM 110487 (Prokaryotes > Bacteria > Actinomycetota > Pseudonocardia)
Genes are placed on KEGG's reference pathway by orthology. The organism may not use every step.
Only part of this genome's gene assignments is listed here.
Class: Human Diseases > Drug resistance: antimicrobial

## Genes
  K1T35_01695: N-acetylmuramoyl-L-alanine amidase [K01448; EC 3.5.1.28]
  K1T35_47320: N-acetylmuramoyl-L-alanine amidase [K01448; EC 3.5.1.28]
  K1T35_00125: peptidylprolyl isomerase [K03767; EC 5.2.1.8]
  K1T35_05550: trypsin-like peptidase domain-containing protein [K04771; EC 3.4.21.107]
